One subsystem of AGORA2 Escherichia coli UMNK88, a genome-scale metabolic model of Escherichia coli UMNK88, version 2.01: 126 reactions and 8 genes.

- 2-methylpropionyl-ACP,isobutyryl-ACP + proton + Malonyl-[acyl-carrier protein] → 4-methyl-3-oxo-pentanoyl-ACP + acyl carrier protein + Carbon dioxide in the cytosol. 2-methylpropionyl-ACPmalonyl-[acyl-carrier-protein] C-acyltransferase (decarboxylating) (EC 2.3.1.41), encoded by UMNK88_RS06685 and UMNK88_RS06705.
- 4-methyl-3-oxo-pentanoyl-ACP + proton + Nicotinamide adenine dinucleotide phosphate - reduced ⇌ 4-methyl-3-hydroxy-pentanoyl-ACP + Nicotinamide adenine dinucleotide phosphate in the cytosol. 4-methyl-3-oxo-pentanoyl-ACPNADP+ oxidoreductase (EC 1.1.1.100), encoded by UMNK88_RS06695.
- 3-methylbutanoyl-ACP,isovaleryl-ACP + proton + Malonyl-[acyl-carrier protein] → 5-methyl-3-oxo-hexanoyl-ACP + acyl carrier protein + Carbon dioxide in the cytosol. 3-methylbutanoyl-ACPmalonyl-[acyl-carrier-protein] C-acyltransferase (decarboxylating) (EC 2.3.1.41), encoded by UMNK88_RS06685 and UMNK88_RS06705.
- 5-methyl-3-oxo-hexanoyl-ACP + proton + Nicotinamide adenine dinucleotide phosphate - reduced ⇌ 5-methyl-3-hydroxy-hexanoyl-ACP + Nicotinamide adenine dinucleotide phosphate in the cytosol. 5-methyl-3-oxo-hexanoyl-ACPNADP+ oxidoreductase (EC 1.1.1.100), encoded by UMNK88_RS06695.
- 5-methyl-3-hydroxy-hexanoyl-ACP → 5-methyl-trans-hex-2-enoyl-ACP + Water in the cytosol. 5-methyl-3-hydroxy-hexanoyl-ACP hydro-lyase (EC 4.2.1.59), no gene assigned.
- 5-methyl-trans-hex-2-enoyl-ACP + proton + Nicotinamide adenine dinucleotide - reduced → 5-methyl-hexanoyl-ACP + Nicotinamide adenine dinucleotide in the cytosol. 5-methyl-trans-hex-2-enoyl-ACPNAD+ oxidoreductase (A-specific) (EC 1.3.1.9), encoded by UMNK88_RS08010.
- 5-methyl-hexanoyl-ACP + proton + Malonyl-[acyl-carrier protein] → 7-methyl-3-oxo-octanoyl-ACP + acyl carrier protein + Carbon dioxide in the cytosol. 5-methyl-hexanoyl-ACPmalonyl-[acyl-carrier-protein] C-acyltransferase (decarboxylating) (EC 2.3.1.41), encoded by UMNK88_RS06685 and UMNK88_RS06705.
- 7-methyl-3-oxo-octanoyl-ACP + proton + Nicotinamide adenine dinucleotide phosphate - reduced ⇌ 7-methyl-3-hydroxy-octanoyl-ACP + Nicotinamide adenine dinucleotide phosphate in the cytosol. 7-methyl-3-oxo-octanoyl-ACPNADP+ oxidoreductase (EC 1.1.1.100), encoded by UMNK88_RS06695.
- 7-methyl-3-hydroxy-octanoyl-ACP → 7-methyl-trans-oct-2-enoyl-ACP + Water in the cytosol. 7-methyl-3-hydroxy-octanoyl-ACP hydro-lyase (EC 4.2.1.59), no gene assigned.
- 7-methyl-trans-oct-2-enoyl-ACP + proton + Nicotinamide adenine dinucleotide - reduced → 7-methyl-octanoyl-ACP + Nicotinamide adenine dinucleotide in the cytosol. 7-methyl-trans-oct-2-enoyl-ACPNAD+ oxidoreductase (A-specific) (EC 1.3.1.9), encoded by UMNK88_RS08010.
- 7-methyl-octanoyl-ACP + proton + Malonyl-[acyl-carrier protein] → 9-methyl-3-oxo-decanoyl-ACP + acyl carrier protein + Carbon dioxide in the cytosol. 7-methyl-octanoyl-ACPmalonyl-[acyl-carrier-protein] C-acyltransferase (decarboxylating) (EC 2.3.1.41), encoded by UMNK88_RS06705 and UMNK88_RS06685.
- 9-methyl-3-oxo-decanoyl-ACP + proton + Nicotinamide adenine dinucleotide phosphate - reduced ⇌ 9-methyl-3-hydroxy-decanoyl-ACP + Nicotinamide adenine dinucleotide phosphate in the cytosol. 9-methyl-3-oxo-decanoyl-ACPNADP+ oxidoreductase (EC 1.1.1.100), encoded by UMNK88_RS06695.
- 9-methyl-3-hydroxy-decanoyl-ACP → 9-methyl-trans-dec-2-enoyl-ACP + Water in the cytosol. 9-methyl-3-hydroxy-decanoyl-ACP hydro-lyase (EC 4.2.1.59), no gene assigned.
- 9-methyl-trans-dec-2-enoyl-ACP + proton + Nicotinamide adenine dinucleotide - reduced → 9-methyl-decanoyl-ACP + Nicotinamide adenine dinucleotide in the cytosol. 9-methyl-trans-dec-2-enoyl-ACPNAD+ oxidoreductase (A-specific) (EC 1.3.1.9), encoded by UMNK88_RS08010.
- 9-methyl-decanoyl-ACP + proton + Malonyl-[acyl-carrier protein] → 11-methyl-3-oxo-dodecanoyl-ACP + acyl carrier protein + Carbon dioxide in the cytosol. 9-methyl-decanoyl-ACPmalonyl-[acyl-carrier-protein] C-acyltransferase (decarboxylating) (EC 2.3.1.41), encoded by UMNK88_RS06705 and UMNK88_RS06685.
- 11-methyl-3-oxo-dodecanoyl-ACP + proton + Nicotinamide adenine dinucleotide phosphate - reduced ⇌ 11-methyl-3-hydroxy-dodecanoyl-ACP + Nicotinamide adenine dinucleotide phosphate in the cytosol. 11-methyl-3-oxo-dodecanoyl-ACPNADP+ oxidoreductase (EC 1.1.1.100), encoded by UMNK88_RS06695.
- 11-methyl-3-hydroxy-dodecanoyl-ACP → 11-methyl-trans-dodec-2-enoyl-ACP + Water in the cytosol. 11-methyl-3-hydroxy-dodecanoyl-ACP hydro-lyase (EC 4.2.1.59), no gene assigned.
- 11-methyl-trans-dodec-2-enoyl-ACP + proton + Nicotinamide adenine dinucleotide - reduced → 11-methyl-dodecanoyl-ACP + Nicotinamide adenine dinucleotide in the cytosol. 11-methyl-trans-dodec-2-enoyl-ACPNAD+ oxidoreductase (A-specific) (EC 1.3.1.9), encoded by UMNK88_RS08010.
- 11-methyl-dodecanoyl-ACP + proton + Malonyl-[acyl-carrier protein] → 13-methyl-3-oxo-tetra-decanoyl-ACP + acyl carrier protein + Carbon dioxide in the cytosol. 11-methyl-dodecanoyl-ACPmalonyl-[acyl-carrier-protein] C-acyltransferase (decarboxylating) (EC 2.3.1.41), encoded by UMNK88_RS06685 and UMNK88_RS06705.
- 13-methyl-3-oxo-tetra-decanoyl-ACP + proton + Nicotinamide adenine dinucleotide phosphate - reduced ⇌ 13-methyl-3-hydroxy-tetra-decanoyl-ACP + Nicotinamide adenine dinucleotide phosphate in the cytosol. 13-methyl-3-oxo-tetra-decanoyl-ACPNADP+ oxidoreductase (EC 1.1.1.100), encoded by UMNK88_RS06695.
- 13-methyl-3-hydroxy-tetra-decanoyl-ACP → 13-methyl-trans-tetra-dec-2-enoyl-ACP + Water in the cytosol. 13-methyl-3-hydroxy-tetra-decanoyl-ACP hydro-lyase (EC 4.2.1.59), no gene assigned.
- 13-methyl-trans-tetra-dec-2-enoyl-ACP + proton + Nicotinamide adenine dinucleotide - reduced → 13-methyl-tetra-decanoyl-ACP + Nicotinamide adenine dinucleotide in the cytosol. 13-methyl-trans-tetra-dec-2-enoyl-ACPNAD+ oxidoreductase (A-specific) (EC 1.3.1.9), encoded by UMNK88_RS08010.
- 13-methyl-tetra-decanoyl-ACP + proton + Malonyl-[acyl-carrier protein] → 15-methyl-3-oxo-hexa-decanoyl-ACP + acyl carrier protein + Carbon dioxide in the cytosol. 13-methyl-tetra-decanoyl-ACPmalonyl-[acyl-carrier-protein] C-acyltransferase (decarboxylating) (EC 2.3.1.41), encoded by UMNK88_RS06705 and UMNK88_RS06685.
- 15-methyl-3-oxo-hexa-decanoyl-ACP + proton + Nicotinamide adenine dinucleotide phosphate - reduced ⇌ 15-methyl-3-hydroxy-hexa-decanoyl-ACP + Nicotinamide adenine dinucleotide phosphate in the cytosol. 15-methyl-3-oxo-hexa-decanoyl-ACPNADP+ oxidoreductase (EC 1.1.1.100), encoded by UMNK88_RS06695.
- 15-methyl-3-hydroxy-hexa-decanoyl-ACP → 15-methyl-trans-hexa-dec-2-enoyl-ACP + Water in the cytosol. 15-methyl-3-hydroxy-hexa-decanoyl-ACP hydro-lyase (EC 4.2.1.59), no gene assigned.
- 15-methyl-trans-hexa-dec-2-enoyl-ACP + proton + Nicotinamide adenine dinucleotide - reduced → 15-methyl-hexa-decanoyl-ACP + Nicotinamide adenine dinucleotide in the cytosol. 15-methyl-trans-hexa-dec-2-enoyl-ACPNAD+ oxidoreductase (A-specific) (EC 1.3.1.9), encoded by UMNK88_RS08010.
- 2-methylbutanoyl-ACP,2-methylbutyryl-ACP + proton + Malonyl-[acyl-carrier protein] → 4-methyl-3-oxo-hexanoyl-ACP + acyl carrier protein + Carbon dioxide in the cytosol. 4-methyl-3-oxo-hexanoyl-ACPmalonyl-[acyl-carrier-protein] C-acyltransferase (decarboxylating) (EC 2.3.1.41), encoded by UMNK88_RS06685 and UMNK88_RS06705.
- 4-methyl-3-oxo-hexanoyl-ACP + proton + Nicotinamide adenine dinucleotide phosphate - reduced ⇌ 4-methyl-3-hydroxy-hexanoyl-ACP + Nicotinamide adenine dinucleotide phosphate in the cytosol. 4-methyl-3-oxo-hexanoyl-ACPNADP+ oxidoreductase (EC 1.1.1.100), encoded by UMNK88_RS06695.
- 4-methyl-3-hydroxy-hexanoyl-ACP → 4-methyl-trans-hex-2-enoyl-ACP + Water in the cytosol. 4-methyl-3-hydroxy-hexanoyl-ACP hydro-lyase (EC 4.2.1.59), no gene assigned.
- 4-methyl-trans-hex-2-enoyl-ACP + proton + Nicotinamide adenine dinucleotide - reduced → 4-methyl-hexanoyl-ACP + Nicotinamide adenine dinucleotide in the cytosol. 4-methyl-trans-hex-2-enoyl-ACPNAD+ oxidoreductase (A-specific) (EC 1.3.1.9), encoded by UMNK88_RS08010.
- 4-methyl-hexanoyl-ACP + proton + Malonyl-[acyl-carrier protein] → 6-methyl-3-oxo-octanoyl-ACP + acyl carrier protein + Carbon dioxide in the cytosol. 4-methyl-hexanoyl-ACPmalonyl-[acyl-carrier-protein] C-acyltransferase (decarboxylating) (EC 2.3.1.41), encoded by UMNK88_RS06685 and UMNK88_RS06705.
- 6-methyl-3-oxo-octanoyl-ACP + proton + Nicotinamide adenine dinucleotide phosphate - reduced ⇌ 6-methyl-3-hydroxy-octanoyl-ACP + Nicotinamide adenine dinucleotide phosphate in the cytosol. 6-methyl-3-oxo-octanoyl-ACPNADP+ oxidoreductase (EC 1.1.1.100), encoded by UMNK88_RS06695.
- 6-methyl-3-hydroxy-octanoyl-ACP → 6-methyl-trans-oct-2-enoyl-ACP + Water in the cytosol. 6-methyl-3-hydroxy-octanoyl-ACP hydro-lyase (EC 4.2.1.59), no gene assigned.
- 6-methyl-trans-oct-2-enoyl-ACP + proton + Nicotinamide adenine dinucleotide - reduced → 6-methyl-octanoyl-ACP + Nicotinamide adenine dinucleotide in the cytosol. 6-methyl-trans-oct-2-enoyl-ACPNAD+ oxidoreductase (A-specific) (EC 1.3.1.9), encoded by UMNK88_RS08010.
- 6-methyl-octanoyl-ACP + proton + Malonyl-[acyl-carrier protein] → 8-methyl-3-oxo-decanoyl-ACP + acyl carrier protein + Carbon dioxide in the cytosol. 6-methyl-octanoyl-ACPmalonyl-[acyl-carrier-protein] C-acyltransferase (decarboxylating) (EC 2.3.1.41), encoded by UMNK88_RS06705 and UMNK88_RS06685.
- 8-methyl-3-oxo-decanoyl-ACP + proton + Nicotinamide adenine dinucleotide phosphate - reduced ⇌ 8-methyl-3-hydroxy-decanoyl-ACP + Nicotinamide adenine dinucleotide phosphate in the cytosol. 8-methyl-3-oxo-decanoyl-ACPNADP+ oxidoreductase (EC 1.1.1.100), encoded by UMNK88_RS06695.
- 8-methyl-3-hydroxy-decanoyl-ACP → 8-methyl-trans-dec-2-enoyl-ACP + Water in the cytosol. 8-methyl-3-hydroxy-decanoyl-ACP hydro-lyase (EC 4.2.1.59), no gene assigned.
- 8-methyl-trans-dec-2-enoyl-ACP + proton + Nicotinamide adenine dinucleotide - reduced → 8-methyl-decanoyl-ACP + Nicotinamide adenine dinucleotide in the cytosol. 8-methyl-trans-dec-2-enoyl-ACPNAD+ oxidoreductase (A-specific) (EC 1.3.1.9), encoded by UMNK88_RS08010.
- 8-methyl-decanoyl-ACP + proton + Malonyl-[acyl-carrier protein] → 10-methyl-3-oxo-dodecanoyl-ACP + acyl carrier protein + Carbon dioxide in the cytosol. 8-methyl-decanoyl-ACPmalonyl-[acyl-carrier-protein] C-acyltransferase (decarboxylating) (EC 2.3.1.41), encoded by UMNK88_RS06705 and UMNK88_RS06685.
- 10-methyl-3-oxo-dodecanoyl-ACP + proton + Nicotinamide adenine dinucleotide phosphate - reduced ⇌ 10-methyl-3-hydroxy-dodecanoyl-ACP + Nicotinamide adenine dinucleotide phosphate in the cytosol. 10-methyl-3-oxo-dodecanoyl-ACPNADP+ oxidoreductase (EC 1.1.1.100), encoded by UMNK88_RS06695.
- 10-methyl-3-hydroxy-dodecanoyl-ACP → 10-methyl-trans-dodec-2-enoyl-ACP + Water in the cytosol. 10-methyl-3-hydroxy-dodecanoyl-ACP hydro-lyase (EC 4.2.1.59), no gene assigned.
- 10-methyl-trans-dodec-2-enoyl-ACP + proton + Nicotinamide adenine dinucleotide - reduced → 10-methyl-dodecanoyl-ACP + Nicotinamide adenine dinucleotide in the cytosol. 10-methyl-trans-dodec-2-enoyl-ACPNAD+ oxidoreductase (A-specific) (EC 1.3.1.9), encoded by UMNK88_RS08010.
- 10-methyl-dodecanoyl-ACP + proton + Malonyl-[acyl-carrier protein] → 12-methyl-3-oxo-tetra-decanoyl-ACP + acyl carrier protein + Carbon dioxide in the cytosol. 10-methyl-dodecanoyl-ACPmalonyl-[acyl-carrier-protein] C-acyltransferase (decarboxylating) (EC 2.3.1.41), encoded by UMNK88_RS06685 and UMNK88_RS06705.
- 12-methyl-3-oxo-tetra-decanoyl-ACP + proton + Nicotinamide adenine dinucleotide phosphate - reduced ⇌ 12-methyl-3-hydroxy-tetra-decanoyl-ACP + Nicotinamide adenine dinucleotide phosphate in the cytosol. 12-methyl-3-oxo-tetra-decanoyl-ACPNADP+ oxidoreductase (EC 1.1.1.100), encoded by UMNK88_RS06695.
- 12-methyl-3-hydroxy-tetra-decanoyl-ACP → 12-methyl-trans-tetra-dec-2-enoyl-ACP + Water in the cytosol. 12-methyl-3-hydroxy-tetra-decanoyl-ACP hydro-lyase (EC 4.2.1.59), no gene assigned.
- 12-methyl-trans-tetra-dec-2-enoyl-ACP + proton + Nicotinamide adenine dinucleotide - reduced → 12-methyl-tetra-decanoyl-ACP + Nicotinamide adenine dinucleotide in the cytosol. 12-methyl-trans-tetra-dec-2-enoyl-ACPNAD+ oxidoreductase (A-specific) (EC 1.3.1.9), encoded by UMNK88_RS08010.
- 12-methyl-tetra-decanoyl-ACP + proton + Malonyl-[acyl-carrier protein] → 14-methyl-3-oxo-hexa-decanoyl-ACP + acyl carrier protein + Carbon dioxide in the cytosol. 12-methyl-tetra-decanoyl-ACPmalonyl-[acyl-carrier-protein] C-acyltransferase (decarboxylating) (EC 2.3.1.41), encoded by UMNK88_RS06685 and UMNK88_RS06705.
- 14-methyl-3-oxo-hexa-decanoyl-ACP + proton + Nicotinamide adenine dinucleotide phosphate - reduced ⇌ 14-methyl-3-hydroxy-hexa-decanoyl-ACP + Nicotinamide adenine dinucleotide phosphate in the cytosol. 14-methyl-3-oxo-hexa-decanoyl-ACPNADP+ oxidoreductase (EC 1.1.1.100), encoded by UMNK88_RS06695.
- 14-methyl-3-hydroxy-hexa-decanoyl-ACP → 14-methyl-trans-hexa-dec-2-enoyl-ACP + Water in the cytosol. 14-methyl-3-hydroxy-hexa-decanoyl-ACP hydro-lyase (EC 4.2.1.59), no gene assigned.
- 14-methyl-trans-hexa-dec-2-enoyl-ACP + proton + Nicotinamide adenine dinucleotide - reduced → 14-methyl-hexa-decanoyl-ACP + Nicotinamide adenine dinucleotide in the cytosol. 14-methyl-trans-hexa-dec-2-enoyl-ACPNAD+ oxidoreductase (A-specific) (EC 1.3.1.9), encoded by UMNK88_RS08010.
- 10-methyl-trans-undec-2-enoyl-ACP + proton + Nicotinamide adenine dinucleotide - reduced → 10-methyl-undecanoyl-ACP + Nicotinamide adenine dinucleotide in the cytosol. 10-methyl-trans-undec-2-enoyl-ACPNAD+ oxidoreductase (A-specific) (EC 1.3.1.9), encoded by UMNK88_RS08010.
- 10-methyl-undecanoyl-ACP + proton + Malonyl-[acyl-carrier protein] → 12-methyl-3-oxo-tridecanoyl-ACP + acyl carrier protein + Carbon dioxide in the cytosol. 10-methyl-undecanoyl-ACPmalonyl-[acyl-carrier-protein] C-acyltransferase (decarboxylating) (EC 2.3.1.41), encoded by UMNK88_RS06705 and UMNK88_RS06685.
- 12-methyl-3-oxo-tridecanoyl-ACP + proton + Nicotinamide adenine dinucleotide phosphate - reduced ⇌ 12-methyl-3-hydroxy-tridecanoyl-ACP + Nicotinamide adenine dinucleotide phosphate in the cytosol. 12-methyl-3-oxo-tridecanoyl-ACPNADP+ oxidoreductase (EC 1.1.1.100), encoded by UMNK88_RS06695.
- 12-methyl-trans-tridec-2-enoyl-ACP + proton + Nicotinamide adenine dinucleotide - reduced → 12-methyl-tridecanoyl-ACP + Nicotinamide adenine dinucleotide in the cytosol. 12-methyl-trans-tridec-2-enoyl-ACPNAD+ oxidoreductase (A-specific) (EC 1.3.1.9), encoded by UMNK88_RS08010.
- 12-methyl-tridecanoyl-ACP + proton + Malonyl-[acyl-carrier protein] → 14-methyl-3-oxo-pentadecanoyl-ACP + acyl carrier protein + Carbon dioxide in the cytosol. 12-methyl-tridecanoyl-ACPmalonyl-[acyl-carrier-protein] C-acyltransferase (decarboxylating) (EC 2.3.1.41), encoded by UMNK88_RS06685 and UMNK88_RS06705.
- 14-methyl-3-oxo-pentadecanoyl-ACP + proton + Nicotinamide adenine dinucleotide phosphate - reduced ⇌ 14-methyl-3-hydroxy-pentadecanoyl-ACP + Nicotinamide adenine dinucleotide phosphate in the cytosol. 14-methyl-3-oxo-pentadecanoyl-ACPNADP+ oxidoreductase (EC 1.1.1.100), encoded by UMNK88_RS06695.
- 14-methyl-trans-pentadec-2-enoyl-ACP + proton + Nicotinamide adenine dinucleotide - reduced → 14-methyl-pentadecanoyl-ACP + Nicotinamide adenine dinucleotide in the cytosol. 14-methyl-trans-pentadec-2-enoyl-ACPNAD+ oxidoreductase (A-specific) (EC 1.3.1.9), encoded by UMNK88_RS08010.
- 4-methyl-trans-pent-2-enoyl-ACP + proton + Nicotinamide adenine dinucleotide - reduced → 4-methyl-pentanoyl-ACP + Nicotinamide adenine dinucleotide in the cytosol. 4-methyl-trans-pent-2-enoyl-ACPNAD+ oxidoreductase (A-specific) (EC 1.3.1.9), encoded by UMNK88_RS08010.
- 4-methyl-pentanoyl-ACP + proton + Malonyl-[acyl-carrier protein] → 6-methyl-3-oxo-heptanoyl-ACP + acyl carrier protein + Carbon dioxide in the cytosol. 4-methyl-pentanoyl-ACPmalonyl-[acyl-carrier-protein] C-acyltransferase (decarboxylating) (EC 2.3.1.41), encoded by UMNK88_RS06685 and UMNK88_RS06705.
- 6-methyl-3-oxo-heptanoyl-ACP + proton + Nicotinamide adenine dinucleotide phosphate - reduced ⇌ 6-methyl-3-hydroxy-heptanoyl-ACP + Nicotinamide adenine dinucleotide phosphate in the cytosol. 6-methyl-3-oxo-heptanoyl-ACPNADP+ oxidoreductase (EC 1.1.1.100), encoded by UMNK88_RS06695.
- 6-methyl-trans-hept-2-enoyl-ACP + proton + Nicotinamide adenine dinucleotide - reduced → 6-methyl-heptanoyl-ACP + Nicotinamide adenine dinucleotide in the cytosol. 6-methyl-trans-hept-2-enoyl-ACPNAD+ oxidoreductase (A-specific) (EC 1.3.1.9), encoded by UMNK88_RS08010.
- 6-methyl-heptanoyl-ACP + proton + Malonyl-[acyl-carrier protein] → 8-methyl-3-oxo-nonanoyl-ACP + acyl carrier protein + Carbon dioxide in the cytosol. 6-methyl-heptanoyl-ACPmalonyl-[acyl-carrier-protein] C-acyltransferase (decarboxylating) (EC 2.3.1.41), encoded by UMNK88_RS06705 and UMNK88_RS06685.
- 8-methyl-3-oxo-nonanoyl-ACP + proton + Nicotinamide adenine dinucleotide phosphate - reduced ⇌ 8-methyl-3-hydroxy-nonanoyl-ACP + Nicotinamide adenine dinucleotide phosphate in the cytosol. 8-methyl-3-oxo-nonanoyl-ACPNADP+ oxidoreductase (EC 1.1.1.100), encoded by UMNK88_RS06695.
- 8-methyl-trans-non-2-enoyl-ACP + proton + Nicotinamide adenine dinucleotide - reduced → 8-methyl-nonanoyl-ACP + Nicotinamide adenine dinucleotide in the cytosol. 8-methyl-trans-non-2-enoyl-ACPNAD+ oxidoreductase (A-specific) (EC 1.3.1.9), encoded by UMNK88_RS08010.
- 8-methyl-nonanoyl-ACP + proton + Malonyl-[acyl-carrier protein] → 10-methyl-3-oxo-undecanoyl-ACP + acyl carrier protein + Carbon dioxide in the cytosol. 8-methyl-nonanoyl-ACPmalonyl-[acyl-carrier-protein] C-acyltransferase (decarboxylating) (EC 2.3.1.41), encoded by UMNK88_RS06685 and UMNK88_RS06705.
- 10-methyl-3-oxo-undecanoyl-ACP + proton + Nicotinamide adenine dinucleotide phosphate - reduced ⇌ 10-methyl-3-hydroxy-undecanoyl-ACP + Nicotinamide adenine dinucleotide phosphate in the cytosol. 10-methyl-3-oxo-undecanoyl-ACPNADP+ oxidoreductase (EC 1.1.1.100), encoded by UMNK88_RS06695.
- 2-Methylprop-2-enoyl-CoA + Water → (S)-3-Hydroxyisobutyryl-CoA in the cytosol. 3-hydroxyacyl-CoA dehydratase (3-hydroxyisobutyryl-CoA) (EC 4.2.1.17), encoded by UMNK88_RS23210 or UMNK88_RS14370.
- 2-methylcrotonoyl-CoA(4-) + Water ⇌ (2S,3S)-3-hydroxy-2-methylbutanoyl-CoA(4-) in the cytosol. 2-Methylprop-2-enoyl-CoA (2-Methylbut-2-enoyl-CoA) (EC 4.2.1.17), encoded by UMNK88_RS23210 or UMNK88_RS14370.
- (2S,3S)-3-hydroxy-2-methylbutanoyl-CoA(4-) + Nicotinamide adenine dinucleotide ⇌ 2-methylacetoacetyl-CoA(4-) + proton + Nicotinamide adenine dinucleotide - reduced in the cytosol. 3-hydroxyacyl-CoA dehydrogenase (2-Methylacetoacetyl-CoA) (EC 1.1.1.35), encoded by (UMNK88_RS23210 or UMNK88_RS14370) and unknown gene.
- ATP + Coenzyme A + tetradecanoate (n-C14:0) → AMP + Diphosphate + Tetradecanoyl-CoA (n-C14:0CoA) in the cytosol. Fatty-Acid- Coenzyme A Ligase (Tetradecanoate) (EC 6.2.1.3), encoded by UMNK88_RS11250.
- ATP + Coenzyme A + Hexadecanoate (n-C16:0) → AMP + Palmitoyl-CoA (n-C16:0CoA) + Diphosphate in the cytosol. C160 Fatty Acid Activation (EC 6.2.1.3), encoded by UMNK88_RS11250.
- ATP + Coenzyme A + Hexadecenoate (n-C16:1) ⇌ AMP + Hexadecenoyl-CoA (n-C16:1CoA) + Diphosphate in the cytosol. Fatty-Acid- Coenzyme A Ligase (Hexadecenoate), encoded by UMNK88_RS11250.
- ATP + Coenzyme A + octadecanoate (n-C18:0) → AMP + Diphosphate + Stearoyl-CoA (n-C18:0CoA) in the cytosol. C180 Fatty Acid Activation (EC 6.2.1.3), encoded by UMNK88_RS11250.
- ATP + Coenzyme A + octadecenoate (n-C18:1) → AMP + Octadecenoyl-CoA (n-C18:1CoA) + Diphosphate in the cytosol. C181 Fatty Acid Activation (EC 6.2.1.3), encoded by UMNK88_RS11250.
- ATP + Coenzyme A + Fatty acid (Anteiso-C15:0) ⇌ fa4coa,Anteiso-C15:0 CoA Anteisopentadecanoyl-CoA + AMP + Diphosphate in the cytosol. fatty-acid--CoA ligase (ANTEISO15) (EC 6.2.1.3), encoded by UMNK88_RS11250.
- ATP + Coenzyme A + Fatty acid (Anteiso-C17:0) ⇌ fa12coa,Anteiso-C17:0 CoA Anteisoheptadecanoyl-CoA + AMP + Diphosphate in the cytosol. fatty-acid--CoA ligase (ANTEISO17) (EC 6.2.1.3), encoded by UMNK88_RS11250.
- ATP + Coenzyme A + Fatty acid (Iso-C14:0) ⇌ AMP + fa1coa,Iso-C14:0 CoA Isotetradecanoyl-CoA + Diphosphate in the cytosol. fatty-acid--CoA ligase (ISO14) (EC 6.2.1.3), encoded by UMNK88_RS11250.
- ATP + Coenzyme A + Fatty acid (Iso-C15:0) ⇌ AMP + fa3coa,Iso-C15:0 CoA Isopentadecanoyl-CoA + Diphosphate in the cytosol. fatty-acid--CoA ligase (ISO15) (EC 6.2.1.3), encoded by UMNK88_RS11250.
- ATP + Coenzyme A + Fatty acid (iso-C16:0) ⇌ AMP + fa6coa,Iso-C16:0 CoA Isohexadecanoyl-CoA + Diphosphate in the cytosol. fatty-acid--CoA ligase (ISO16) (EC 6.2.1.3), encoded by UMNK88_RS11250.
- ATP + Coenzyme A + Fatty acid (Iso-C17:0) ⇌ AMP + fa11coa, Iso-C17:0 CoA Isoheptadecanoyl-CoA + Diphosphate in the cytosol. fatty-acid--CoA ligase (ISO17) (EC 6.2.1.3), encoded by UMNK88_RS11250.
- Acetoacetyl-CoA + proton + Nicotinamide adenine dinucleotide - reduced ⇌ (S)-3-hydroxybutanoyl-CoA(4-) + Nicotinamide adenine dinucleotide in the cytosol. 3-hydroxyacyl-CoA dehydrogenase (acetoacetyl-CoA) (EC 1.1.1.35), encoded by (UMNK88_RS14370 or UMNK88_RS23210) and unknown gene.
- (S)-3-hydroxybutanoyl-CoA(4-) ⇌ crotonoyl-CoA(4-) + Water in the cytosol. 3-hydroxyacyl-CoA dehydratase (3-hydroxybutanoyl-CoA) (EC 4.2.1.17), encoded by UMNK88_RS14370 or UMNK88_RS23210.
- 3-Oxohexanoyl-CoA + proton + Nicotinamide adenine dinucleotide - reduced ⇌ (S)-3-Hydroxyhexanoyl-CoA + Nicotinamide adenine dinucleotide in the cytosol. 3-hydroxyacyl-CoA dehydrogenase (3-oxohexanoyl-CoA) (EC 1.1.1.35), encoded by unknown gene and (UMNK88_RS23210 or UMNK88_RS14370).
- 3-Oxooctanoyl-CoA + proton + Nicotinamide adenine dinucleotide - reduced ⇌ (S)-3-Hydroxyoctanoyl-CoA + Nicotinamide adenine dinucleotide in the cytosol. 3-hydroxyacyl-CoA dehydrogenase (3-oxooctanoyl-CoA) (EC 1.1.1.35), encoded by unknown gene and (UMNK88_RS14370 or UMNK88_RS23210).
- (S)-3-Hydroxyoctanoyl-CoA ⇌ Water + trans-Oct-2-enoyl-CoA in the cytosol. 3-hydroxyacyl-CoA dehydratase (3-hydroxyoctanoyl-CoA) (EC 4.2.1.17), encoded by UMNK88_RS23210 or UMNK88_RS14370.
- 3-Oxodecanoyl-CoA + proton + Nicotinamide adenine dinucleotide - reduced ⇌ (S)-3-Hydroxydecanoyl-CoA + Nicotinamide adenine dinucleotide in the cytosol. 3-hydroxyacyl-CoA dehydrogenase (3-oxodecanoyl-CoA) (EC 1.1.1.35), encoded by (UMNK88_RS23210 or UMNK88_RS14370) and unknown gene.
- (S)-3-Hydroxydecanoyl-CoA ⇌ trans-Dec-2-enoyl-CoA + Water in the cytosol. 3-hydroxyacyl-CoA dehydratase (3-hydroxydecanoyl-CoA) (EC 4.2.1.17), encoded by UMNK88_RS23210 or UMNK88_RS14370.
- 3-Oxododecanoyl-CoA + proton + Nicotinamide adenine dinucleotide - reduced ⇌ (S)-3-Hydroxydodecanoyl-CoA + Nicotinamide adenine dinucleotide in the cytosol. 3-hydroxyacyl-CoA dehydrogenase (3-oxododecanoyl-CoA) (EC 1.1.1.35), encoded by unknown gene and (UMNK88_RS14370 or UMNK88_RS23210).
- (S)-3-Hydroxydodecanoyl-CoA ⇌ trans-Dodec-2-enoyl-CoA + Water in the cytosol. 3-hydroxyacyl-CoA dehydratase (3-hydroxydodecanoyl-CoA) (EC 4.2.1.17), encoded by UMNK88_RS23210 or UMNK88_RS14370.
- 3-Oxotetradecanoyl-CoA + proton + Nicotinamide adenine dinucleotide - reduced ⇌ (S)-3-Hydroxytetradecanoyl-CoA + Nicotinamide adenine dinucleotide in the cytosol. 3-hydroxyacyl-CoA dehydrogenase (3-oxotetradecanoyl-CoA) (EC 1.1.1.35), encoded by (UMNK88_RS23210 or UMNK88_RS14370) and unknown gene.
- (S)-3-Hydroxytetradecanoyl-CoA ⇌ Water + trans-Tetradec-2-enoyl-CoA in the cytosol. 3-hydroxyacyl-CoA dehydratase (3-hydroxytetradecanoyl-CoA) (EC 4.2.1.17), encoded by UMNK88_RS23210 or UMNK88_RS14370.
- 3-oxopalmitoyl-CoA(4-) + proton + Nicotinamide adenine dinucleotide - reduced ⇌ (S)-3-Hydroxyhexadecanoyl-CoA + Nicotinamide adenine dinucleotide in the cytosol. 3-hydroxyacyl-CoA dehydrogenase (3-oxohexadecanoyl-CoA) (EC 1.1.1.35), encoded by (UMNK88_RS14370 or UMNK88_RS23210) and unknown gene.
- (S)-3-Hydroxyhexadecanoyl-CoA ⇌ Water + trans-Hexadec-2-enoyl-CoA in the cytosol. 3-hydroxyacyl-CoA dehydratase (3-hydroxyhexadecanoyl-CoA) (EC 4.2.1.17), encoded by UMNK88_RS23210 or UMNK88_RS14370.
- (3S)-3-Hydroxyadipyl-CoA + Nicotinamide adenine dinucleotide → proton + Nicotinamide adenine dinucleotide - reduced + 3-Oxoadipyl-CoA in the cytosol. 3-hydroxyadipyl-CoA dehydrogenase (NADH) (EC 1.1.1.35), encoded by unknown gene and (UMNK88_RS14370 or UMNK88_RS23210).
- Acetyl-ACP + proton + Malonyl-[acyl-carrier protein] → acyl carrier protein + Acetoacetyl-ACP + Carbon dioxide in the cytosol. beta-ketoacyl-ACP synthase (EC 2.3.1.41), encoded by (UMNK88_RS06705 and UMNK88_RS06685) or UMNK88_RS14285.
- Acetoacetyl-ACP + proton + Nicotinamide adenine dinucleotide phosphate - reduced ⇌ (3R)-3-Hydroxyacyl-[acyl-carrier protein] + Nicotinamide adenine dinucleotide phosphate in the cytosol. 3-oxoacyl-[acyl-carrier-protein] reductase (n-C4:0) (EC 1.1.1.100), encoded by UMNK88_RS06695.
- (3R)-3-Hydroxyacyl-[acyl-carrier protein] → But-2-enoyl-[acyl-carrier protein] + Water in the cytosol. 3-hydroxyacyl-[acyl-carrier-protein] dehydratase (n-C4:0) (EC 4.2.1.59), no gene assigned.
- But-2-enoyl-[acyl-carrier protein] + proton + Nicotinamide adenine dinucleotide - reduced → Butyryl-ACP (n-C4:0ACP) + Nicotinamide adenine dinucleotide in the cytosol. enoyl-[acyl-carrier-protein] reductase (NADH) (n-C4:0) (EC 1.3.1.9), encoded by UMNK88_RS08010.
- Butyryl-ACP (n-C4:0ACP) + proton + Malonyl-[acyl-carrier protein] → 3-Oxohexanoyl-[acyl-carrier protein] + acyl carrier protein + Carbon dioxide in the cytosol. 3-oxoacyl-[acyl-carrier-protein] synthase (n-C6:0) (EC 2.3.1.41), encoded by (UMNK88_RS06705 and UMNK88_RS06685) or UMNK88_RS14285.
- 3-Oxohexanoyl-[acyl-carrier protein] + proton + Nicotinamide adenine dinucleotide phosphate - reduced ⇌ (R)-3-Hydroxyhexanoyl-[acyl-carrier protein] + Nicotinamide adenine dinucleotide phosphate in the cytosol. 3-oxoacyl-[acyl-carrier-protein] reductase (n-C6:0) (EC 1.1.1.100), encoded by UMNK88_RS06695.
- (R)-3-Hydroxyhexanoyl-[acyl-carrier protein] → Water + trans-Hex-2-enoyl-[acyl-carrier protein] in the cytosol. 3-hydroxyacyl-[acyl-carrier-protein] dehydratase (n-C6:0) (EC 4.2.1.59), no gene assigned.
- proton + Nicotinamide adenine dinucleotide - reduced + trans-Hex-2-enoyl-[acyl-carrier protein] → Hexanoyl-ACP (n-C6:0ACP) + Nicotinamide adenine dinucleotide in the cytosol. enoyl-[acyl-carrier-protein] reductase (NADH) (n-C6:0) (EC 1.3.1.9), encoded by UMNK88_RS08010.
- proton + Hexanoyl-ACP (n-C6:0ACP) + Malonyl-[acyl-carrier protein] → 3-Oxooctanoyl-[acyl-carrier protein] + acyl carrier protein + Carbon dioxide in the cytosol. 3-oxoacyl-[acyl-carrier-protein] synthase (n-C8:0) (EC 2.3.1.41), encoded by (UMNK88_RS06705 and UMNK88_RS06685) or UMNK88_RS14285.
- 3-Oxooctanoyl-[acyl-carrier protein] + proton + Nicotinamide adenine dinucleotide phosphate - reduced ⇌ (R)-3-Hydroxyoctanoyl-[acyl-carrier protein] + Nicotinamide adenine dinucleotide phosphate in the cytosol. 3-oxoacyl-[acyl-carrier-protein] reductase (n-C8:0) (EC 1.1.1.100), encoded by UMNK88_RS06695.
- (R)-3-Hydroxyoctanoyl-[acyl-carrier protein] → Water + trans-Oct-2-enoyl-[acyl-carrier protein] in the cytosol. 3-hydroxyacyl-[acyl-carrier-protein] dehydratase (n-C8:0) (EC 4.2.1.59), no gene assigned.
- proton + Nicotinamide adenine dinucleotide - reduced + trans-Oct-2-enoyl-[acyl-carrier protein] → Nicotinamide adenine dinucleotide + Octanoyl-ACP (n-C8:0ACP) in the cytosol. enoyl-[acyl-carrier-protein] reductase (NADH) (n-C8:0) (EC 1.3.1.9), encoded by UMNK88_RS08010.
- proton + Malonyl-[acyl-carrier protein] + Octanoyl-ACP (n-C8:0ACP) → 3-Oxodecanoyl-[acyl-carrier protein] + acyl carrier protein + Carbon dioxide in the cytosol. 3-oxoacyl-[acyl-carrier-protein] synthase (n-C10:0) (EC 2.3.1.41), encoded by (UMNK88_RS06685 and UMNK88_RS06705) or UMNK88_RS14285.
- 3-Oxodecanoyl-[acyl-carrier protein] + proton + Nicotinamide adenine dinucleotide phosphate - reduced ⇌ (R)-3-Hydroxydecanoyl-[acyl-carrier protein] + Nicotinamide adenine dinucleotide phosphate in the cytosol. 3-oxoacyl-[acyl-carrier-protein] reductase (n-C10:0) (EC 1.1.1.100), encoded by UMNK88_RS06695.
- (R)-3-Hydroxydecanoyl-[acyl-carrier protein] → Water + trans-Dec-2-enoyl-[acyl-carrier protein] in the cytosol. 3-hydroxyacyl-[acyl-carrier-protein] dehydratase (n-C10:0) (EC 4.2.1.59), no gene assigned.
- proton + Nicotinamide adenine dinucleotide - reduced + trans-Dec-2-enoyl-[acyl-carrier protein] → Decanoyl-ACP (n-C10:0ACP) + Nicotinamide adenine dinucleotide in the cytosol. enoyl-[acyl-carrier-protein] reductase (NADH) (n-C10:0) (EC 1.3.1.9), encoded by UMNK88_RS08010.
- Decanoyl-ACP (n-C10:0ACP) + proton + Malonyl-[acyl-carrier protein] → 3-Oxododecanoyl-[acyl-carrier protein] + acyl carrier protein + Carbon dioxide in the cytosol. 3-oxoacyl-[acyl-carrier-protein] synthase (n-C12:0) (EC 2.3.1.41), encoded by (UMNK88_RS06705 and UMNK88_RS06685) or UMNK88_RS14285.
- 3-Oxododecanoyl-[acyl-carrier protein] + proton + Nicotinamide adenine dinucleotide phosphate - reduced ⇌ (R)-3-Hydroxydodecanoyl-[acyl-carrier protein] + Nicotinamide adenine dinucleotide phosphate in the cytosol. 3-oxoacyl-[acyl-carrier-protein] reductase (n-C12:0) (EC 1.1.1.100), encoded by UMNK88_RS06695.
- (R)-3-Hydroxydodecanoyl-[acyl-carrier protein] → Water + trans-Dodec-2-enoyl-[acyl-carrier protein] in the cytosol. 3-hydroxyacyl-[acyl-carrier-protein] dehydratase (n-C12:0) (EC 4.2.1.59), no gene assigned.
- proton + Nicotinamide adenine dinucleotide - reduced + trans-Dodec-2-enoyl-[acyl-carrier protein] → Dodecanoyl-ACP (n-C12:0ACP) + Nicotinamide adenine dinucleotide in the cytosol. enoyl-[acyl-carrier-protein] reductase (NADH) (n-C12:0) (EC 1.3.1.9), encoded by UMNK88_RS08010.
- Dodecanoyl-ACP (n-C12:0ACP) + proton + Malonyl-[acyl-carrier protein] → 3-Oxotetradecanoyl-[acyl-carrier protein] + acyl carrier protein + Carbon dioxide in the cytosol. 3-oxoacyl-[acyl-carrier-protein] synthase (n-C14:0) (EC 2.3.1.41), encoded by (UMNK88_RS06685 and UMNK88_RS06705) or UMNK88_RS14285.
- 3-Oxotetradecanoyl-[acyl-carrier protein] + proton + Nicotinamide adenine dinucleotide phosphate - reduced ⇌ (R)-3-Hydroxytetradecanoyl-[acyl-carrier protein] + Nicotinamide adenine dinucleotide phosphate in the cytosol. 3-oxoacyl-[acyl-carrier-protein] reductase (n-C14:0) (EC 1.1.1.100), encoded by UMNK88_RS06695.
- (R)-3-Hydroxytetradecanoyl-[acyl-carrier protein] → Water + trans-Tetradec-2-enoyl-[acyl-carrier protein] in the cytosol. 3-hydroxyacyl-[acyl-carrier-protein] dehydratase (n-C14:0) (EC 4.2.1.59), no gene assigned.
- proton + Nicotinamide adenine dinucleotide - reduced + trans-Tetradec-2-enoyl-[acyl-carrier protein] → Myristoyl-ACP (n-C14:0ACP) + Nicotinamide adenine dinucleotide in the cytosol. enoyl-[acyl-carrier-protein] reductase (NADH) (n-C14:0) (EC 1.3.1.9), encoded by UMNK88_RS08010.
- proton + Malonyl-[acyl-carrier protein] + Myristoyl-ACP (n-C14:0ACP) → 3-Oxohexadecanoyl-[acyl-carrier protein] + acyl carrier protein + Carbon dioxide in the cytosol. 3-oxoacyl-[acyl-carrier-protein] synthase (n-C16:0) (EC 2.3.1.41), encoded by (UMNK88_RS06705 and UMNK88_RS06685) or UMNK88_RS14285.
- 3-Oxohexadecanoyl-[acyl-carrier protein] + proton + Nicotinamide adenine dinucleotide phosphate - reduced ⇌ R-3-hydroxypalmitoyl-[acyl-carrier protein] + Nicotinamide adenine dinucleotide phosphate in the cytosol. 3-oxoacyl-[acyl-carrier-protein] reductase (n-C16:0) (EC 1.1.1.100), encoded by UMNK88_RS06695.
- R-3-hydroxypalmitoyl-[acyl-carrier protein] → Water + trans-Hexadec-2-enoyl-[acyl-carrier protein] in the cytosol. 3-hydroxyacyl-[acyl-carrier-protein] dehydratase (n-C16:0) (EC 4.2.1.59), no gene assigned.
- proton + Nicotinamide adenine dinucleotide - reduced + trans-Hexadec-2-enoyl-[acyl-carrier protein] → Nicotinamide adenine dinucleotide + Palmitoyl-ACP (n-C16:0ACP) in the cytosol. enoyl-[acyl-carrier-protein] reductase (NADH) (n-C16:0) (EC 1.3.1.9), encoded by UMNK88_RS08010.
- proton + Malonyl-[acyl-carrier protein] + Palmitoyl-ACP (n-C16:0ACP) → 3-Oxooctadecanoyl-[acyl-carrier protein] + acyl carrier protein + Carbon dioxide in the cytosol. 3-oxoacyl-[acyl-carrier-protein] synthase (n-C18:0) (EC 2.3.1.41), encoded by UMNK88_RS06705 and UMNK88_RS06685.
- 3-Oxooctadecanoyl-[acyl-carrier protein] + proton + Nicotinamide adenine dinucleotide phosphate - reduced ⇌ (R)-3-Hydroxyoctadecanoyl-[acyl-carrier protein] + Nicotinamide adenine dinucleotide phosphate in the cytosol. 3-oxoacyl-[acyl-carrier-protein] reductase (n-C18:0) (EC 1.1.1.100), encoded by UMNK88_RS06695.
- (R)-3-Hydroxyoctadecanoyl-[acyl-carrier protein] → Water + trans-octadec-2-enoyl-[acyl-carrier protein] in the cytosol. 3-hydroxyacyl-[acyl-carrier-protein] dehydratase (n-C18:0) (EC 4.2.1.59), no gene assigned.
- proton + Nicotinamide adenine dinucleotide - reduced + trans-octadec-2-enoyl-[acyl-carrier protein] → Nicotinamide adenine dinucleotide + Octadecanoyl-ACP (n-C18:0ACP) in the cytosol. enoyl-[acyl-carrier-protein] reductase (NADH) (n-C18:0) (EC 1.3.1.9), encoded by UMNK88_RS08010.

Subsystem: Fatty acid synthesis